One subsystem of Path2Models BMID000000142492, a genome-scale metabolic model of Mycobacterium smegmatis (strain ATCC 700084 / mc(2)155): 24 reactions and 35 genes.
The model assigns no subsystems; reactions are grouped by the KEGG pathway of their KEGG reaction, so a group may be only a fragment of its pathway. Arrows are two-way because the pipeline did not curate directions.

reaction | equation | compartment | EC | gene rule | PMID
D-fructose-1,6-bisphosphate D-glyceraldehyde-3-phosphate-lyase (glycerone-phosphate-forming) | D-fructofuranose 1,6-bisphosphate(4-) ⇌ D-glyceraldehyde 3-phosphate + glycerone phosphate | intracellular | 4.1.2.13 | MSMEI_0736 or MSMEI_1336 or MSMEI_3427 | -
2-dehydro-3-deoxy-D-gluconate-6-phosphate D-glyceraldehyde-3-phosphate-lyase | pyruvate + D-glyceraldehyde 3-phosphate ⇌ 2-dehydro-3-deoxy-6-phosphonato-D-gluconate(3-) | intracellular | 4.1.2.-, 4.1.2.14 | MSMEI_0305 or MSMEI_3700 | -
ATP:2-dehydro-3-deoxy-D-gluconate 6-phosphotransferase | H(+) + 2-dehydro-3-deoxy-6-phosphonato-D-gluconate(3-) + ADP ⇌ ATP + 2-dehydro-3-deoxy-D-gluconate | intracellular | 2.7.1.45 | MSMEI_2835 or MSMEI_3697 | -
6-Phospho-D-gluconate hydro-lyase(2-dehydro-3-deoxy-6-phospho-D-gluconate-forming) | H2O + 2-dehydro-3-deoxy-6-phosphonato-D-gluconate(3-) ⇌ 6-phosphonatooxy-D-gluconate | intracellular | 4.2.1.12 | MSMEI_0306 | -
6-phospho-D-gluconate:NADP+ 2-oxidoreductase (decarboxylating) | CO(2) + D-ribulose 5-phosphate(2-) + NADPH ⇌ 6-phosphonatooxy-D-gluconate + NADP(+) | intracellular | 1.1.1.-, 1.1.1.44 | MSMEI_0004 or MSMEI_3547 | -
6-Phospho-D-glucono-1,5-lactone lactonohydrolase | H2O + 6-O-phosphono-D-glucono-1,5-lactone ⇌ H(+) + 6-phosphonatooxy-D-gluconate | intracellular | 3.1.1.31 | MSMEI_3021 | -
ATP:D-Gluconate 6-phosphotransferase | H(+) + 6-phosphonatooxy-D-gluconate + ADP ⇌ ATP + D-gluconate | intracellular | 2.7.1.12 | MSMEI_0440 | -
D-Glucono-1,5-lactone lactonohydrolase | H2O + D-glucono-1,5-lactone ⇌ H(+) + D-gluconate | intracellular | 3.1.1.17 | MSMEI_1237 | -
D-glucose-6-phosphate:NADP+ 1-oxidoreductase | H(+) + 6-O-phosphono-D-glucono-1,5-lactone + NADPH ⇌ NADP(+) + beta-D-glucose 6-phosphate(2-) | intracellular | 1.1.1.49 | MSMEI_0307 or MSMEI_3023 | -
alpha-D-Glucose 6-phosphate ketol-isomerase | alpha-D-glucose 6-phosphate(2-) ⇌ beta-D-glucose 6-phosphate(2-) | intracellular | 5.1.3.15, 5.3.1.9 | MSMEI_2067 or MSMEI_5387 | -
2-deoxy-D-ribose-5-phosphate acetaldehyde-lyase (D-glyceraldehyde-3-phosphate-forming) | D-glyceraldehyde 3-phosphate + acetaldehyde ⇌ 2-deoxy-D-ribofuranose 5-phosphate(2-) | intracellular | 4.1.2.4 | MSMEI_0900 or MSMEI_3012 | -
R02750 | H(+) + 2-deoxy-D-ribofuranose 5-phosphate(2-) + ADP ⇌ ATP + Deoxyribose | intracellular | 2.7.1.15 | MSMEI_4473 | -
Sedoheptulose-7-phosphate:D-glyceraldehyde-3-phosphate glycolaldehyde transferase | sedoheptulose 7-phosphate(2-) + D-glyceraldehyde 3-phosphate ⇌ D-xylulose 5-phosphate(2-) + D-ribose 5-phosphate | intracellular | 2.2.1.1 | MSMEI_2112 or MSMEI_2113 or MSMEI_3025 or MSMEI_4328 | -
ATP:D-ribose-5-phosphate diphosphotransferase | H(+) + AMP + 5-phosphoribosyl diphosphate ⇌ ATP + D-ribose 5-phosphate | intracellular | 2.7.6.1 | MSMEI_5278 | -
ATP:D-ribose 5-phosphotransferase | H(+) + ADP + D-ribose 5-phosphate ⇌ ATP + beta-D-ribose | intracellular | 2.7.1.15 | MSMEI_4473 | -
D-ribose-5-phosphate aldose-ketose-isomerase | D-ribulose 5-phosphate(2-) ⇌ D-ribose 5-phosphate | intracellular | 5.3.1.20, 5.3.1.6 | MSMEI_3188 or MSMEI_4566 or MSMEI_6604 | -
D-Ribose 1,5-phosphomutase | alpha-D-ribose 1-phosphate(2-) ⇌ D-ribose 5-phosphate | intracellular | 5.4.2.2, 5.4.2.7 | MSMEI_2087 | -
D-Ribulose-5-phosphate 3-epimerase | D-xylulose 5-phosphate(2-) ⇌ D-ribulose 5-phosphate(2-) | intracellular | 5.1.3.1 | MSMEI_2990 | -
D-Fructose 6-phosphate:D-glyceraldehyde-3-phosphate glycolaldehyde transferase | D-xylulose 5-phosphate(2-) + D-erythrose 4-phosphate(2-) ⇌ D-glyceraldehyde 3-phosphate + beta-D-fructofuranose 6-phosphate(2-) | intracellular | 2.2.1.1 | MSMEI_2112 or MSMEI_2113 or MSMEI_3025 or MSMEI_4328 | -
sedoheptulose-7-phosphate:D-glyceraldehyde-3-phosphate glyceronetransferase | D-erythrose 4-phosphate(2-) + beta-D-fructofuranose 6-phosphate(2-) ⇌ sedoheptulose 7-phosphate(2-) + D-glyceraldehyde 3-phosphate | intracellular | 2.2.1.2 | MSMEI_3024 or MSMEI_4307 | -
ATP:D-fructose-6-phosphate 1-phosphotransferase | H(+) + D-fructofuranose 1,6-bisphosphate(4-) + ADP ⇌ ATP + beta-D-fructofuranose 6-phosphate(2-) | intracellular | 2.7.1.11 | MSMEI_2306 or MSMEI_3857 or MSMEI_5101 | -
D-Fructose-1,6-bisphosphate 1-phosphohydrolase | H2O + D-fructofuranose 1,6-bisphosphate(4-) ⇌ beta-D-fructofuranose 6-phosphate(2-) + phosphate | intracellular | 3.1.3.11 | MSMEI_5101 or MSMEI_2306 or MSMEI_3857 | -
alpha-D-Glucose 6-phosphate ketol-isomerase | beta-D-fructofuranose 6-phosphate(2-) ⇌ alpha-D-glucose 6-phosphate(2-) | intracellular | 5.3.1.9 | MSMEI_2067 or MSMEI_5387 | -
ADP:D-fructose-6-phosphate 1-phosphotransferase | H(+) + AMP + D-fructofuranose 1,6-bisphosphate(4-) ⇌ ADP + beta-D-fructofuranose 6-phosphate(2-) | intracellular | 2.7.1.146 | MSMEI_2306 or MSMEI_3857 or MSMEI_5101 | -

Subsystem: Pentose phosphate pathway